One subsystem of SRR9205559.asm1 (Gibbons-Lab/2021_microbiome_course_data), a genome-scale metabolic model of an organism or community that the file does not name: 3 reactions and 2 genes.
The model file names no subsystems; reactions are grouped by the subsystem or pathway that their identifiers have in BiGG, VMH, KEGG or MetaCyc, so a group may be only a fragment of its pathway.

1. Amidase, EC 3.5.1.4
   Acetamide + H2O -> Acetate + Ammonium  (cytosol)
   Genes: k141_42_140

2. Choline dehydrogenase, EC 1.1.1.1
   Choline + NAD+ -> Betaine aldehyde + H+ + NADH  (cytosol)
   Genes: k141_85_419

3. NH4OH dissociation
   H+ + Ammonium hydroxide <-> H2O + Ammonium  (cytosol)

Subsystem: Other Amino Acid Metabolism